AGORA 1.03 Roseburia hominis A2-183: Fatty acid oxidation
Organism: Roseburia hominis A2-183
8 reactions and 4 genes.

1. acetyl-CoA C-acyltransferase (butanoyl-CoA) (r) (ACACT2r), EC 2.3.1.16, 2.3.1.9
   Acetyl-CoA + Butanoyl-CoA ⇌ 3-Oxohexanoyl-CoA + CoA  (cytosol)
   Genes: g.26995.CDS.83 or g.26995.CDS.83

2. acetyl-CoA C-acyltransferase (hexanoyl-CoA) (r) (ACACT3r), EC 2.3.1.9
   Acetyl-CoA + Hexanoyl-CoA (n-C6:0CoA) ⇌ 3-Oxooctanoyl-CoA + CoA  (cytosol)
   Genes: g.26995.CDS.83

3. acetyl-CoA C-acyltransferase (octanoyl-CoA) (r) (ACACT4r), EC 2.3.1.16, 2.3.1.9
   Acetyl-CoA + Octanoyl-CoA (n-C8:0CoA) ⇌ 3-Oxodecanoyl-CoA + CoA  (cytosol)
   Genes: g.26995.CDS.83

4. acetyl-CoA C-acyltransferase (decanoyl-CoA) (r) (ACACT5r), EC 2.3.1.9
   Acetyl-CoA + Decanoyl-CoA (n-C10:0CoA) ⇌ 3-Oxododecanoyl-CoA + CoA  (cytosol)
   Genes: g.26995.CDS.83

5. acetyl-CoA C-acyltransferase (dodecanoyl-CoA) (r) (ACACT6r), EC 2.3.1.16, 2.3.1.9
   Acetyl-CoA + Dodecanoyl-CoA (n-C12:0CoA) ⇌ 3-Oxotetradecanoyl-CoA + CoA  (cytosol)
   Genes: g.26995.CDS.83

6. acetyl-CoA C-acyltransferase (tetradecanoyl-CoA) (r) (ACACT7r), EC 2.3.1.155, 2.3.1.16, 2.3.1.9
   Acetyl-CoA + Tetradecanoyl-CoA (n-C14:0CoA) ⇌ 3-oxopalmitoyl-CoA(4-) + CoA  (cytosol)
   Genes: g.26995.CDS.83

7. Acetyl Coenzyme A Acp Transacylase (ACOATA), EC 2.3.1.-, 2.3.1.179, 2.3.1.180
   acyl carrier protein + Acetyl-CoA ⇌ Acetyl-ACP + CoA  (cytosol)
   Genes: g.26995.CDS.2397 and g.26995.CDS.2789

8. Malonyl Coenzyme A-Acp Transacylase (MCOATA), EC 2.3.1.-, 2.3.1.0, 2.3.1.39
   acyl carrier protein + Malonyl-CoA ⇌ CoA + Malonyl-[acyl-carrier protein]  (cytosol)
   Genes: g.26995.CDS.2356